One subsystem of 1174_or_mb1_mdr_rdr_dp_mb2_lib_bz_fix (JorgeAEP/JorgeEspejel_MasterThesis), a genome-scale metabolic model of an organism or community that the file does not name: 129 reactions and 15 genes.
The model file names no subsystems; reactions are grouped by the subsystem or pathway that their identifiers have in BiGG, VMH, KEGG or MetaCyc, so a group may be only a fragment of its pathway.

- FAD + Octadecenoyl-CoA (n-C18:1CoA) <=> FADH2 + Trans cis octadeca 2 9 dienoyl CoA in the cytosol. Acyl CoA dehydrogenase  acyl CoA dehydrogenase  oleicyl CoA   C181d9, no gene assigned.
- S 3 hydroxy 9Z octadecenyl CoA <=> H2O + Trans cis octadeca 2 9 dienoyl CoA in the cytosol. 3 hydroxyacyl CoA dehydratase  3 hydroxy  9Z  octadecenyl CoA, encoded by CMLODL_04174.
- H2O + Nona 2 enoyl CoA <=> 3 Hydroxynonanoyl CoA in the cytosol. 3 hydroxyacyl CoA dehydratase  3 hydroxynonanoyl CoA, encoded by CMLODL_04174.
- 3 Hydroxynonanoyl CoA + NAD+ => 3 Oxononanoyl CoA + H+ + NADH in the cytosol. 3 hydroxyacyl CoA dehydrogenase  3 oxononaryl CoA, encoded by CMLODL_03206.
- 3 Oxononanoyl CoA + CoA => Acetyl-CoA + Heptanoyl-COA in the cytosol. Acetyl CoA C acyltransferase  3 oxononaryl CoA, encoded by CMLODL_04711.
- Acetyl-CoA + 8 H+ + 3 Malonyl CoA + 6 NADPH => 3 CO2 + 4 CoA + 2 H2O + 6 NADP+ + Octanoate (n-C8:0) in the cytosol. Fatty acid synthase  n C80   lumped reaction (EC 2.3.1.85), encoded by CMLODL_03556 or CMLODL_04403.
- 3 H+ + Malonyl CoA + 2 NADPH + Octanoate (n-C8:0) => CO2 + CoA + Decanoate (n-C10:0) + H2O + 2 NADP+ in the cytosol. Fatty acid synthase  n C100 (EC 2.3.1.85), encoded by CMLODL_03556 or CMLODL_04403.
- Decanoate (n-C10:0) + 3 H+ + Malonyl CoA + 2 NADPH => CO2 + CoA + Dodecanoate (n-C12:0) + H2O + 2 NADP+ in the cytosol. Fatty acid synthase  n C120 (EC 2.3.1.85), encoded by CMLODL_03556 or CMLODL_04403.
- Dodecanoate (n-C12:0) + 3 H+ + Malonyl CoA + 2 NADPH => CO2 + CoA + H2O + 2 NADP+ + Tetradecanoate (n-C14:0) in the cytosol. Fatty acid synthase  n C140 (EC 2.3.1.85), encoded by CMLODL_03556 or CMLODL_04403.
- ATP + 7 CoA + 6 FAD + 6 H2O + 6 NAD+ + Tetradecanoate (n-C14:0) => 7 Acetyl-CoA + AMP + 6 FADH2 + 6 H+ + 6 NADH + Diphosphate in the cytosol. Fatty acid oxidation (tetradecanoate), encoded by CMLODL_02933 and CMLODL_03241.
- 3 H+ + Malonyl CoA + 2 NADPH + Tetradecanoate (n-C14:0) => CO2 + CoA + H2O + Hexadecanoate (n-C16:0) + 2 NADP+ in the cytosol. Fatty acid synthase  n C160 (EC 2.3.1.85), encoded by CMLODL_03556 or CMLODL_04403.
- ATP + 8 CoA + 7 FAD + 7 H2O + Hexadecanoate (n-C16:0) + 7 NAD+ => 8 Acetyl-CoA + AMP + 7 FADH2 + 7 H+ + 7 NADH + Diphosphate in the cytosol. Fatty acid oxidation (n-C16:0), encoded by CMLODL_02933 and CMLODL_03241.
- 3 H+ + Hexadecanoate (n-C16:0) + Malonyl CoA + 2 NADPH => CO2 + CoA + H2O + 2 NADP+ + Octadecanoate (n-C18:0) in the cytosol. Fatty acid synthase  n C180 (EC 2.3.1.85), encoded by CMLODL_03556 or CMLODL_04403.
- ATP + 9 CoA + 8 FAD + 8 H2O + 8 NAD+ + Octadecanoate (n-C18:0) => 9 Acetyl-CoA + AMP + 8 FADH2 + 8 H+ + 8 NADH + Diphosphate in the cytosol. Fatty acid oxidation (octadecanoate), encoded by CMLODL_02933 and CMLODL_03241.
- 3 H+ + Malonyl CoA + 2 NADPH + Octadecanoate (n-C18:0) => Arachidic acid + CO2 + CoA + H2O + 2 NADP+ in the cytosol. FAS200, encoded by CMLODL_03556.
- 4 H+ + Hexadecanoate (n-C16:0) + Malonyl CoA + 3 NADPH + O2 => CO2 + CoA + 3 H2O + 3 NADP+ + Octadecenoate (n-C18:1) in the cytosol. Fatty acid synthase  n C181, encoded by CMLODL_03556.
- ATP + 9 CoA + 7 FAD + 8 H2O + 8 NAD+ + Octadecenoate (n-C18:1) => 9 Acetyl-CoA + AMP + 7 FADH2 + 8 H+ + 8 NADH + Diphosphate in the cytosol. FAO10, encoded by CMLODL_02933 and CMLODL_03241.
- 4 H+ + Malonyl CoA + 3 NADPH + O2 + Tetradecanoate (n-C14:0) => CO2 + CoA + 3 H2O + Hexadecenoate (n-C16:1) + 3 NADP+ in the cytosol. Fatty acid synthase  n C161, encoded by CMLODL_03556.
- ATP + 8 CoA + 6 FAD + 7 H2O + Hexadecenoate (n-C16:1) + 7 NAD+ => 8 Acetyl-CoA + AMP + 6 FADH2 + 7 H+ + 7 NADH + Diphosphate in the cytosol. FAO11, encoded by CMLODL_02933 and CMLODL_03241.
- ATP + CoA + Dodecanoate (n-C12:0) => AMP + Dodecanoyl-CoA (n-C12:0CoA) + Diphosphate in the cytosol. Long-Chain-Fatty-Acid Coenzyme A Ligase, encoded by CMLODL_01776 or CMLODL_02414.
- FAD + Heptanoyl-COA <=> FADH2 + Hep 2 enoyl CoA in the cytosol. Acyl CoA dehydrogenase  heptanoyl CoA, no gene assigned.
- H2O + Hep 2 enoyl CoA <=> 3 Hydroxyheptanoyl CoA in the cytosol. 3 hydroxyacyl CoA dehydratase  3 hydroxyheptanoyl CoA, encoded by CMLODL_04174.
- 3 Hydroxyheptanoyl CoA + NAD+ => 3 oxoheptanoyl CoA + H+ + NADH in the cytosol. 3 hydroxyacyl CoA dehydrogenase   3 oxoheptaryl CoA, encoded by CMLODL_03206.
- 3 oxoheptanoyl CoA + CoA => Acetyl-CoA + Pentanoyl-CoA in the cytosol. Acetyl CoA C acyltransferase  3 oxoheptaryl CoA, encoded by CMLODL_04711.
- H2O + Heptanoyl-COA => CoA + H+ + Heptanoate in the cytosol. Fatty acid CoA thioesterase  heptanoate, no gene assigned.
- ATP + CoA + Heptanoate => AMP + Heptanoyl-COA + Diphosphate in the cytosol. Acyl-CoA synthetase (7:0), encoded by CMLODL_01776 or CMLODL_02414 or CMLODL_04320.
- 6 acetylthiohex 2 enoyl CoA + H2O <=> 3 Hydroxy 6 acetylthiohexanoyl CoA in the cytosol. 3 hydroxyacyl CoA dehydratase  3 hydroxy 6 acetylthiohexanoyl CoA, encoded by CMLODL_04174.
- 3 Hydroxy 6 acetylthiohexanoyl CoA + NAD+ => 3 Oxo 6 acetylthiohexanoyl CoA + H+ + NADH in the cytosol. 3 hydroxyacyl CoA dehydrogenase  3 oxo 6acetylthiohexanoyl CoA, encoded by CMLODL_03206.
- 3 Oxo 6 acetylthiohexanoyl CoA + CoA => 4 Acetylthiobutanoyl CoA + Acetyl-CoA in the cytosol. Acetyl CoA C acyltransferase  3 oxo 6 acetylthiohexanoyl CoA, encoded by CMLODL_04711.
- FAD + 4 Acetylthiobutanoyl CoA <=> FADH2 + 4 acetylthiobut 2 enoyl CoA in the cytosol. Acyl CoA dehydrogenase  4 acetylthiobutanoyl CoA, no gene assigned.
- 4 acetylthiobut 2 enoyl CoA + H2O <=> 3 Hydroxy 4 acetylthiobutanyl CoA in the cytosol. 3 hydroxyacyl CoA dehydratase  3 hydroxy 4 acetylthiobutanoyl CoA, encoded by CMLODL_04174.
- 3 hydroxy 11Z octadecenyl CoA <=> H2O + Trans cis octadeca 2 11 dienoyl CoA in the cytosol. 3 hydroxyacyl CoA dehydratase  3 hydroxy  11Z  octadecenyl CoA, encoded by CMLODL_04174.
- FAD + Vaccenyl coenzyme A <=> FADH2 + Trans cis octadeca 2 11 dienoyl CoA in the cytosol. Acyl CoA dehydrogenase  vaccenyl CoA, no gene assigned.
- S 3 hydroxy 9Z hexadecenyl CoA <=> H2O + (E)-hexadec-2-enoyl-CoA in the cytosol. 3 hydroxyacyl CoA dehydratase  3 hydroxy  9Z  hexadecenyl CoA, encoded by CMLODL_04174.
- FAD + Hexadecenoyl-CoA (n-C16:1CoA) <=> FADH2 + (E)-hexadec-2-enoyl-CoA in the cytosol. Acyl CoA dehydrogenase  cis hexadec 9 enoyl CoA, no gene assigned.
- S 3 hydroxy 7Z tetradecenyl CoA <=> H2O + Trans cis tetradeca 2 7 dienoyl CoA in the cytosol. 3 hydroxyacyl CoA dehydratase  3 hydroxy  7Z  tetradecenyl CoA, encoded by CMLODL_04174.
- S 3 hydroxy 5Z dodedecenyl CoA <=> Trans cis dodedeca 2 5 dienoyl CoA + H2O in the cytosol. 3 hydroxyacyl CoA dehydratase  3 hydroxy  5Z  dodedecenyl CoA, encoded by CMLODL_04174.
- FAD + Cis dodedec 5 enoyl CoA <=> FADH2 + Trans cis dodedeca 2 5 dienoyl CoA in the cytosol. Acyl CoA dehydrogenase  cis dodedec 5 enoyl CoA  C121d5, no gene assigned.
- S 3 hydroxy 7Z hexadecenyl CoA <=> H2O + Trans cis hexadeca 2 7 dienoyl CoA in the cytosol. 3 hydroxyacyl CoA dehydratase  3 hydroxy  7Z  hexadecenyl CoA, encoded by CMLODL_04174.
- FAD + Cis hexadec 7 enoyl CoA <=> FADH2 + Trans cis hexadeca 2 7 dienoyl CoA in the cytosol. Acyl CoA dehydrogenase  cis hexadec 7 enoyl CoA, no gene assigned.
- 3-hydroxy-(5Z)-dodecenoyl-CoA <=> H2O + Trans cis tetradeca 2 5 dienoyl CoA in the cytosol. 3 hydroxyacyl CoA dehydratase  3 hydroxy  5Z  tetradecenyl CoA, encoded by CMLODL_04174.
- FAD + Cis tetradec 5 enoyl CoATetradecenoyl CoA n C141d5CoA <=> FADH2 + Trans cis tetradeca 2 5 dienoyl CoA in the cytosol. Acyl CoA dehydrogenase  cis tetradec 5 enoyl CoA, no gene assigned.
- S 3 hydroxy 6Z octadecenyl CoA <=> H2O + Trans cis octadeca 2 6 dienoyl CoA in the cytosol. 3 hydroxyacyl CoA dehydratase  3 hydroxy  6Z  octadecenyl CoA, encoded by CMLODL_04174.
- FAD + Petroselenic coenzyme A <=> FADH2 + Trans cis octadeca 2 6 dienoyl CoA in the cytosol. Acyl CoA dehydrogenase  petroselenyl CoA, no gene assigned.
- S 3 hydroxy 4Z hexadecenyl CoA <=> H2O + Trans cis hexadeca 2 4 dienoyl CoA in the cytosol. 3 hydroxyacyl CoA dehydratase  3 hydroxy  4Z  hexadecenyl CoA, encoded by CMLODL_04174.
- FAD + Cis hexadec 4 enoyl CoA <=> FADH2 + Trans cis hexadeca 2 4 dienoyl CoA in the cytosol. Acyl CoA dehydrogenase  cis hexadec 4 enoyl CoA, no gene assigned.
- S 3 hydroxy 9Z 12Z octadecedienyl CoA <=> H2O + Trans cis cis octadeca 2 9 12 trienoyl CoA in the cytosol. 3 hydroxyacyl CoA dehydratase  3 hydroxy  9Z 12Z  octadec dienyl CoA, encoded by CMLODL_04174.
- FAD + Linoleic coenzyme A <=> FADH2 + Trans cis cis octadeca 2 9 12 trienoyl CoA in the cytosol. Acyl CoA dehydrogenase  linoleic coenzyme A, no gene assigned.
- 3-hydroxy-(7Z,10Z)-hexadecadienoyl-CoA <=> H2O + Trans cis cis hexadeca 2 7 10 trienoyl CoA in the cytosol. 3 hydroxyacyl CoA dehydratase  3 hydroxy  7Z 10Z  hexadec dienyl CoA, encoded by CMLODL_04174.
- FAD + Cis cis hexadec 7 10 dienoyl CoA <=> FADH2 + Trans cis cis hexadeca 2 7 10 trienoyl CoA in the cytosol. Acyl CoA dehydrogenase  cis cis hexadec 7 10 dienoyl CoA, no gene assigned.
- S 3 hydroxy 5Z 8Z tetradecedienyl CoA <=> H2O + Trans cis cis tetradec 2 5 8 trienoyl CoA in the cytosol. 3 hydroxyacyl CoA dehydratase  3 hydroxy  5Z 8Z  tetradec dienyl CoA, encoded by CMLODL_04174.
- FAD + Cis cis tetradec 5 8 dienoyl CoA <=> FADH2 + Trans cis cis tetradec 2 5 8 trienoyl CoA in the cytosol. Acyl CoA dehydrogenase  cis cis tetradec 5 8 dienoyl CoA, no gene assigned.
- S 3 hydroxy 6Z dodedecenyl CoA <=> Trans cis dodedec 2 6 dienoyl CoA + H2O in the cytosol. 3 hydroxyacyl CoA dehydratase  3 hydroxy  6Z  dodedecenyl CoA, encoded by CMLODL_04174.
- 3 Hydroxy 4Z decenoyl CoA <=> 2 trans 4 cis decadienoyl CoA + H2O in the cytosol. 3 hydroxyacyl CoA dehydratase  3 hydroxy  4Z  decenyl CoA, encoded by CMLODL_04174.
- 2 trans 4 cis decadienoyl CoA + H+ + NADPH => Trans-Dec-2-enoyl-CoA + NADP+ in the cytosol. 2 4 dienoyl CoA reductase, no gene assigned.
- FAD + 4 cis decenoyl CoA <=> FADH2 + 2 trans 4 cis decadienoyl CoA in the cytosol. Acyl CoA dehydrogenase  4 cis decenoyl CoA, no gene assigned.
- ATP + CoA + Tetradecenoate (n-C14:1) => AMP + Diphosphate + Tetradecenoyl-CoA (n-C14:1CoA) in the cytosol. Fatty acid  CoA ligase  tetradecenoate (EC 6.2.1.3), encoded by CMLODL_01776 or CMLODL_02414.
- ATP [cytosol] + CoA [cytosol] + H+ [periplasm] + Vaccenic acid [periplasm] => AMP [cytosol] + H+ [cytosol] + Diphosphate [cytosol] + Vaccenyl coenzyme A [cytosol]. Fatty acid CoA ligase  octadecenoate transport via vectoral Co A coupling, encoded by CMLODL_01776 or CMLODL_02414 or CMLODL_04980.
- H2O + Vaccenyl coenzyme A => CoA + H+ + Vaccenic acid in the cytosol. Palmitoyl Coenzyme A Hydrolase, no gene assigned.
- ATP [cytosol] + CoA [cytosol] + H+ [periplasm] + Petroselaidic acid [periplasm] => AMP [cytosol] + H+ [cytosol] + Diphosphate [cytosol] + Petroselenic coenzyme A [cytosol]. Fatty acid CoA ligase  petroselenic acid transport via vectoral Co A coupling, encoded by CMLODL_01776 or CMLODL_02414 or CMLODL_04980.
- ATP [cytosol] + CoA [cytosol] + H+ [periplasm] + Linoleic acid (all cis C18:2) n-6 [periplasm] => AMP [cytosol] + H+ [cytosol] + Linoleic coenzyme A [cytosol] + Diphosphate [cytosol]. Fatty acid CoA ligase  linoleic acid transport via vectoral Co A coupling, encoded by CMLODL_01776 or CMLODL_02414 or CMLODL_04980.
- H2O + Linoleic coenzyme A => CoA + H+ + Linoleic acid (all cis C18:2) n-6 in the cytosol. Linoleoyl-CoA hydrolase (18:2(9Z,12Z)) (EC 3.1.2.2), no gene assigned.
- ATP + CoA + Pentanoate => AMP + Diphosphate + Pentanoyl-CoA in the cytosol. Fatty acid  CoA ligase  pentanoate, encoded by CMLODL_01776 or CMLODL_02414.
- ATP + CoA + Hexanoate (n-C6:0) => AMP + Hexanoyl-CoA (n-C6:0CoA) + Diphosphate in the cytosol. Fatty acid  CoA ligase  hexanoate, encoded by CMLODL_01776 or CMLODL_02414.
- ATP [cytosol] + CoA [cytosol] + H+ [periplasm] + 10 Phenyldecanoic acid [periplasm] => AMP [cytosol] + H+ [cytosol] + Phenyl Decanoyl CoA Phe C100CoA [cytosol] + Diphosphate [cytosol]. Fatty acid  CoA ligase  Phenyl decanoate transport via vectoral Co A coupling, encoded by CMLODL_01776 or CMLODL_02414 or CMLODL_04980.
- FAD + Phenyl Decanoyl CoA Phe C100CoA <=> FADH2 + Phenyl deca 2 enoyl CoA in the cytosol. Acyl CoA dehydrogenase  Phenyldecanoyl CoA, encoded by CMLODL_04387.
- H2O + Phenyl deca 2 enoyl CoA <=> 3 Hydroxyphenyldecanoyl CoA in the cytosol. 3 hydroxyacyl CoA dehydratase  3 hydroxyphenyldecanoyl CoA, encoded by CMLODL_04174.
- 3 Hydroxyphenyldecanoyl CoA + NAD+ => 3 Oxophenyldecanoyl CoA + H+ + NADH in the cytosol. 3 hydroxyacyl CoA dehydrogenase  3 oxophenydecanoyl CoA, no gene assigned.
- 3 Oxophenyldecanoyl CoA + CoA => Acetyl-CoA + Phenyl Octanoyl CoA Phe C80CoA in the cytosol. Acetyl CoA C acyltransferase  3 oxophenyldecanoyl CoA, no gene assigned.
- FAD + Phenyl Octanoyl CoA Phe C80CoA <=> FADH2 + Phenyl octa 2 enoyl CoA in the cytosol. Acyl CoA dehydrogenase  Phenyloctanoyl CoA, encoded by CMLODL_04387.
- H2O + Phenyl octa 2 enoyl CoA <=> 3 Hydroxyphenyloctanoyl CoA in the cytosol. 3 hydroxyacyl CoA dehydratase  3 hydroxyphenyloctanoyl CoA, encoded by CMLODL_04174.
- 3 Hydroxyphenyloctanoyl CoA + NAD+ => 3 Oxophenyloctanoyl CoA + H+ + NADH in the cytosol. 3 hydroxyacyl CoA dehydrogenase  3 oxophenyoctanoyl CoA, no gene assigned.
- 3 Oxophenyloctanoyl CoA + CoA => Acetyl-CoA + Phenyl Hexanoyl CoA Phe C160CoA in the cytosol. Acetyl CoA C acyltransferase  3 oxophenyloctanoyl CoA, no gene assigned.
- FAD + Phenyl Hexanoyl CoA Phe C160CoA <=> FADH2 + Phenyl hexa 2 enoyl CoA in the cytosol. Acyl CoA dehydrogenase  Phenylhexanoyl CoA, encoded by CMLODL_04387.
- H2O + Phenyl hexa 2 enoyl CoA <=> 3 Hydroxyphenylhexanoyl CoA in the cytosol. 3 hydroxyacyl CoA dehydratase  3 hydroxyphenylhexanoyl CoA, encoded by CMLODL_04174.
- 3 Hydroxyphenylhexanoyl CoA + NAD+ => 3 Oxophenylhexanoyl CoA + H+ + NADH in the cytosol. 3 hydroxyacyl CoA dehydrogenase  3 oxophenyhexanoyl CoA, no gene assigned.
- 3 Oxophenylhexanoyl CoA + CoA => Acetyl-CoA + 4 Phenyl butyryl CoA Phe C4CoA in the cytosol. Acetyl CoA C acyltransferase  3 oxophenylhexanoyl CoA, no gene assigned.
- FAD + 4 Phenyl butyryl CoA Phe C4CoA <=> FADH2 + 4 Phenyl but 2 enoyl CoA in the cytosol. Acyl CoA dehydrogenase  Phenylbutyryl CoA, encoded by CMLODL_04387.
- H2O + 4 Phenyl but 2 enoyl CoA <=> 3 Hydroxyphenylbutanoyl CoA in the cytosol. 3 hydroxyacyl CoA dehydratase  3 hydroxyphenylbutyryl CoA, encoded by CMLODL_04174.
- 3 Hydroxyphenylbutanoyl CoA + NAD+ => 3 Oxophenylbutanoyl CoA + H+ + NADH in the cytosol. 3 hydroxyacyl CoA dehydrogenase  3 oxophenybutyryl CoA, no gene assigned.
- 3 Oxophenylbutanoyl CoA + CoA => Acetyl-CoA + Phenylacetyl-CoA in the cytosol. Acetyl CoA C acyltransferase  3 oxophenylbutyryl CoA, no gene assigned.
- ATP [cytosol] + CoA [cytosol] + H+ [periplasm] + 9 Phenylnonanoic acid [periplasm] => AMP [cytosol] + H+ [cytosol] + Phenyl nonanoyl CoA Phe C90CoA [cytosol] + Diphosphate [cytosol]. Fatty acid  CoA ligase  Phenyl nonanoate transport via vectoral Co A coupling, encoded by CMLODL_01776 or CMLODL_02414 or CMLODL_04980.
- FAD + Phenyl nonanoyl CoA Phe C90CoA <=> FADH2 + Phenyl nona 2 enoyl CoA in the cytosol. Acyl CoA dehydrogenase  Phenylnonanoyl CoA, encoded by CMLODL_04387.
- H2O + Phenyl nona 2 enoyl CoA <=> 3 Hydroxyphenylnonanoyl CoA in the cytosol. 3 hydroxyacyl CoA dehydratase  3 hydroxyphenylnonanoyl CoA, encoded by CMLODL_04174.
- 3 Hydroxyphenylnonanoyl CoA + NAD+ => 3 Oxophenylnonanoyl CoA + H+ + NADH in the cytosol. 3 hydroxyacyl CoA dehydrogenase  3 oxophenynonanoyl CoA, no gene assigned.
- 3 Oxophenylnonanoyl CoA + CoA => Acetyl-CoA + Phenyl Heptanoyl CoA Phe C70CoA in the cytosol. Acetyl CoA C acyltransferase  3 oxophenylnonanoyl CoA, no gene assigned.
- FAD + Phenyl Heptanoyl CoA Phe C70CoA <=> FADH2 + Phenyl hepta 2 enoyl CoA in the cytosol. Acyl CoA dehydrogenase  Phenylheptanoyl CoA, encoded by CMLODL_04387.
- H2O + Phenyl hepta 2 enoyl CoA <=> 3 Hydroxyphenylheptanoyl CoA in the cytosol. 3 hydroxyacyl CoA dehydratase  3 hydroxyphenylheptanoyl CoA, encoded by CMLODL_04174.
- 3 Hydroxyphenylheptanoyl CoA + NAD+ => 3 Oxophenylheptanoyl CoA + H+ + NADH in the cytosol. 3 hydroxyacyl CoA dehydrogenase  3 oxophenyheptanoyl CoA, no gene assigned.
- 3 Oxophenylheptanoyl CoA + CoA => Acetyl-CoA + Phenyl Pentanoyl CoA Phe C50CoA in the cytosol. Acetyl CoA C acyltransferase  3 oxophenylheptanoyl CoA, no gene assigned.
- FAD + Phenyl Pentanoyl CoA Phe C50CoA <=> FADH2 + Phenyl pent 2 enoyl CoA in the cytosol. Acyl CoA dehydrogenase  Phenylpentanoyl CoA, encoded by CMLODL_04387.
- H2O + Phenyl pent 2 enoyl CoA <=> 3 Hydroxyphenylpentanoyl CoA in the cytosol. 3 hydroxyacyl CoA dehydratase  3 hydroxyphenylpentanoyl CoA, encoded by CMLODL_04174.
- 3 Hydroxyphenylpentanoyl CoA + NAD+ => 3 Oxophenylpentanoyl CoA + H+ + NADH in the cytosol. 3 hydroxyacyl CoA dehydrogenase  3 oxophenypentanoyl CoA, no gene assigned.
- 3 Oxophenylpentanoyl CoA + CoA => Acetyl-CoA + 3 Phenyl propionyl CoA Phe C30 CoA in the cytosol. Acetyl CoA C acyltransferase  3 oxophenylpentaoyl CoA, no gene assigned.
- FAD + 3 Phenyl propionyl CoA Phe C30 CoA <=> FADH2 + Cinnamoyl CoA in the cytosol. Acyl CoA dehydrogenase  Phenylpropionyl CoA, encoded by CMLODL_04387.
- Cinnamoyl CoA + H2O => Trans-Cinnamate + CoA + H+ in the cytosol. Cinnamoyl CoA Hydrolase, no gene assigned.
- 3 hydroxy 11Z octadecenyl CoA + NAD+ => 3 oxo 11Z octadecenyl CoA + H+ + NADH in the cytosol. 3 hydroxyacyl CoA dehydrogenase  3 oxo  11Z  octadecenyl CoA, encoded by CMLODL_03206.
- 3 oxo 11Z octadecenyl CoA + CoA => Acetyl-CoA + Hexadecenoyl-CoA (n-C16:1CoA) in the cytosol. Acetyl CoA C acyltransferase  cis hexadec 9 enoyl CoA, encoded by CMLODL_04711.
- S 3 hydroxy 9Z hexadecenyl CoA + NAD+ => 3 oxo 9Z hexadecenyl CoA + H+ + NADH in the cytosol. 3 hydroxyacyl CoA dehydrogenase  3 oxo  9Z  hexadecenyl CoA, encoded by CMLODL_03206.
- 3 oxo 9Z hexadecenyl CoA + CoA => Acetyl-CoA + Tetradecenoyl-CoA (n-C14:1CoA) in the cytosol. Acetyl CoA C acyltransferase  cis tetradec 7 enoyl CoA, encoded by CMLODL_04711.
- S 3 hydroxy 7Z tetradecenyl CoA + NAD+ => 3 oxo 7Z tetradecenyl CoA + H+ + NADH in the cytosol. 3 hydroxyacyl CoA dehydrogenase  3 oxo  7Z  tetradecenyl CoA, encoded by CMLODL_03206.
- 3 oxo 7Z tetradecenyl CoA + CoA => Acetyl-CoA + Cis dodedec 5 enoyl CoA in the cytosol. Acetyl CoA C acyltransferase  cis dodedec 5 enoyl CoA  C121d5, encoded by CMLODL_04711.
- S 3 hydroxy 5Z dodedecenyl CoA + NAD+ => 3 oxo 5Z dodedecenyl CoA + H+ + NADH in the cytosol. 3 hydroxyacyl CoA dehydrogenase  3 oxo  5Z  dodedecenyl CoA, encoded by CMLODL_03206.
- CoA + 3 oxo 5Z dodedecenyl CoA => Acetyl-CoA + 1-decanoyl-CoA in the cytosol. Acetyl CoA C acyltransferase  cis dec 3 enoyl CoA  C101d3, encoded by CMLODL_04711.
- 1-decanoyl-CoA => Trans-Dec-2-enoyl-CoA in the cytosol. Decenyl coa cis trans isomerization  cis dec 3 enoyl CoA, no gene assigned.
- S 3 hydroxy 9Z octadecenyl CoA + NAD+ => 3 oxo 9Z octadecenyl CoA + H+ + NADH in the cytosol. 3 hydroxyacyl CoA dehydrogenase  3 oxo  9Z  octadecenyl CoA, encoded by CMLODL_03206.
- 3 oxo 9Z octadecenyl CoA + CoA => Acetyl-CoA + Cis hexadec 7 enoyl CoA in the cytosol. Acetyl CoA C acyltransferase  cis hexadec 7 enoyl CoA, encoded by CMLODL_04711.
- S 3 hydroxy 7Z hexadecenyl CoA + NAD+ => 3 oxo 7Z hexadecenyl CoA + H+ + NADH in the cytosol. 3 hydroxyacyl CoA dehydrogenase  3 oxo  7Z  hexadecenyl CoA, encoded by CMLODL_03206.
- 3 oxo 7Z hexadecenyl CoA + CoA => Acetyl-CoA + Cis tetradec 5 enoyl CoATetradecenoyl CoA n C141d5CoA in the cytosol. Acetyl CoA C acyltransferase  cis tetradec 5 enoyl CoA, encoded by CMLODL_04711.
- 3-hydroxy-(5Z)-dodecenoyl-CoA + NAD+ => 3 oxo 5Z tetradecenyl CoA + H+ + NADH in the cytosol. 3 hydroxyacyl CoA dehydrogenase  3 oxo  5Z  tetradecenyl CoA, encoded by CMLODL_03206.
- 3 oxo 5Z tetradecenyl CoA + CoA => Acetyl-CoA + Cis dodedec 3 enoyl CoAdodedecenoyl CoA n C121d3CoA in the cytosol. Acetyl CoA C acyltransferase  cis dodedec 3 enoyl CoA  C121d3, encoded by CMLODL_04711.
- Cis dodedec 3 enoyl CoAdodedecenoyl CoA n C121d3CoA => Trans-Dodec-2-enoyl-CoA in the cytosol. Dodecenyl coa cis trans isomerization  cis dodec 3 enoyl CoA, no gene assigned.
- S 3 hydroxy 6Z octadecenyl CoA + NAD+ => 3 oxo 6Z octadecenyl CoA + H+ + NADH in the cytosol. 3 hydroxyacyl CoA dehydrogenase  3 oxo  6Z  octadecenyl CoA, encoded by CMLODL_03206.
- 3 oxo 6Z octadecenyl CoA + CoA => Acetyl-CoA + Cis hexadec 4 enoyl CoA in the cytosol. Acetyl CoA C acyltransferase  cis hexadec 4 enoyl CoA, encoded by CMLODL_04711.
- S 3 hydroxy 4Z hexadecenyl CoA + NAD+ => 3 oxo 4Z hexadecenyl CoA + H+ + NADH in the cytosol. 3 hydroxyacyl CoA dehydrogenase  3 oxo  4Z  hexadecenyl CoA, encoded by CMLODL_03206.
- 3 oxo 4Z hexadecenyl CoA + CoA => Acetyl-CoA + Cis tetradec 2 enoyl CoATetradecenoyl CoA n C141 2Z CoA in the cytosol. Acetyl CoA C acyltransferase  cis tetradec 2 enoyl CoA, encoded by CMLODL_04711.
- Cis tetradec 2 enoyl CoATetradecenoyl CoA n C141 2Z CoA <=> Trans-Tetradec-2-enoyl-CoA in the cytosol. Cis trans enoyl CoA isomerase  cis tetradec 2 enoyl CoA, no gene assigned.
- S 3 hydroxy 9Z 12Z octadecedienyl CoA + NAD+ => 3 oxo 9Z 12Z octadec dienyl CoA + H+ + NADH in the cytosol. 3 hydroxyacyl CoA dehydrogenase  3 oxo  9Z 12Z  octadec dienyl CoA, encoded by CMLODL_03206.
- 3 oxo 9Z 12Z octadec dienyl CoA + CoA => Acetyl-CoA + Cis cis hexadec 7 10 dienoyl CoA in the cytosol. Acetyl CoA C acyltransferase  cis cis hexadec 7 10 dienoyl CoA, encoded by CMLODL_04711.
- 3-hydroxy-(7Z,10Z)-hexadecadienoyl-CoA + NAD+ => 3-oxo-(7Z,10Z)-hexadecadienoyl-CoA + H+ + NADH in the cytosol. 3 hydroxyacyl CoA dehydrogenase  3 oxo  7Z 10Z  hexadec dienyl CoA, encoded by CMLODL_03206.
- 3-oxo-(7Z,10Z)-hexadecadienoyl-CoA + CoA => Acetyl-CoA + Cis cis tetradec 5 8 dienoyl CoA in the cytosol. Acetyl CoA C acyltransferase  cis cis tetradec 5 8 dienoyl CoA, encoded by CMLODL_04711.
- S 3 hydroxy 5Z 8Z tetradecedienyl CoA + NAD+ => 3 oxo 5Z 8Z tetradec dienyl CoA + H+ + NADH in the cytosol. 3 hydroxyacyl CoA dehydrogenase  3 oxo  5Z 8Z  tetradec dienyl CoA, encoded by CMLODL_03206.
- 3 oxo 5Z 8Z tetradec dienyl CoA + CoA => Acetyl-CoA + Cis cis dodedec 3 6 dienoyl CoA in the cytosol. Acetyl CoA C acyltransferase  cis cis dodedec 3 6 dienoyl CoA, encoded by CMLODL_04711.
- Cis cis dodedec 3 6 dienoyl CoA => Trans cis dodedec 2 6 dienoyl CoA in the cytosol. Cis trans isomerization  cis trans isomerization  3Z 6Z dodec dienoyl CoA, no gene assigned.
- S 3 hydroxy 6Z dodedecenyl CoA + NAD+ => 3 oxo 6Z dodedecenyl CoA + H+ + NADH in the cytosol. 3 hydroxyacyl CoA dehydrogenase  3 oxo  6Z  dodedecenyl CoA, encoded by CMLODL_03206.
- 3 oxo 6Z dodedecenyl CoA + CoA => Acetyl-CoA + 4 cis decenoyl CoA in the cytosol. Acetyl CoA C acyltransferase  4 cis decenoyl CoA, encoded by CMLODL_04711.
- 3 Hydroxy 4Z decenoyl CoA + NAD+ => 3 oxo 4Z decenoyl CoA + H+ + NADH in the cytosol. 3 hydroxyacyl CoA dehydrogenase  3 oxo  4Z  decenyl CoA, encoded by CMLODL_03206.
- H+ + Malonyl CoA => Acetyl-CoA + CO2 in the cytosol. Malonyl-CoA Decarboxylase cytoplasmic (EC 4.1.1.9), encoded by CMLODL_02411 or (CMLODL_01238 and CMLODL_03032).
- Acyl carrier protein + Phenol palmitic coenzyme A <=> CoA + Phenol palmitic acid ACP in the cytosol. PHDCATA, no gene assigned.

Genes: CMLODL_04387, CMLODL_04174, CMLODL_01776, CMLODL_02414, CMLODL_04980, CMLODL_04320, CMLODL_02933, CMLODL_03241, CMLODL_03556, CMLODL_04403, CMLODL_03206, CMLODL_04711, CMLODL_02411, CMLODL_01238, CMLODL_03032

Subsystem: Fatty Acid Metabolism